Path2Models BMID000000142197: Glutathione metabolism
Organism: Helicobacter pylori OK113
10 reactions and 5 genes.
The model assigns no subsystems; reactions are grouped by the KEGG pathway of their KEGG reaction, so a group may be only a fragment of its pathway. Arrows are two-way because the pipeline did not curate directions.

reaction | equation | compartment | EC | gene rule | PMID
D-glucose-6-phosphate:NADP+ 1-oxidoreductase | H(+) + 6-O-phosphono-D-glucono-1,5-lactone + NADPH <=> NADP(+) + beta-D-glucose 6-phosphate(2-) | intracellular | 1.1.1.49 | HPOK113_1061 | -
Isocitrate:NADP+ oxidoreductase (decarboxylating) | CO(2) + 2-oxoglutarate + NADPH <=> NADP(+) + isocitrate(3-) | intracellular | 1.1.1.42 | HPOK113_1313 | -
S-adenosylmethioninamine:spermidine 3-aminopropyltransferase | H(+) + 5'-S-methyl-5'-thioadenosine + spermine(4+) <=> spermidine(3+) + S-adenosylmethioninaminium | intracellular | 2.5.1.16, 2.5.1.22 | HPOK113_0846 | -
S-adenosylmethioninamine:putrescine 3-aminopropyltransferase | H(+) + spermidine(3+) + 5'-S-methyl-5'-thioadenosine <=> putrescine + S-adenosylmethioninaminium | intracellular | 2.5.1.16 | HPOK113_0846 | -
S-adenosylmethioninamine:cadaverine 3-aminopropyltransferase | H(+) + 5'-S-methyl-5'-thioadenosine + aminopropylcadaverine <=> S-adenosylmethioninaminium + cadaverine | intracellular | 2.5.1.16 | HPOK113_0846 | -
(5-Glutamyl)-peptide:amino-acid 5-glutamyltransferase | H2O + R-S-Glutathione <=> H(+) + R-S-Cysteinylglycine + L-glutamate | intracellular | 2.3.2.2 | HPOK113_1080 | -
R04951 | H2O + R-S-Cysteinylglycine <=> S-alkyl-L-cysteine + glycine | intracellular | 3.4.11.1, 3.4.11.2, 3.4.11.23, 3.4.13.- | HPOK113_0586 | -
L-cysteinylglycine dipeptidase | H2O + L-cysteinylglycine <=> glycine + L-cysteine zwitterion | intracellular | 3.4.11.1, 3.4.11.2, 3.4.11.23, 3.4.13.-, 3.4.13.18, 3.4.13.3 | HPOK113_0586 | -
glutathione gamma-glutamylaminopeptidase | H2O + glutathione <=> L-cysteinylglycine + L-glutamate | intracellular | 2.3.2.2, 3.4.11.4, 3.4.19.13 | HPOK113_1080 | -
glutathione:L-amino-acid 5-glutamyltransferase | H(+) + an L-amino acid + glutathione <=> 5-L-glutamyl amino acid + L-cysteinylglycine | intracellular | 2.3.2.2 | HPOK113_1080 | -

Genes: HPOK113_1061, HPOK113_0846, HPOK113_1080, HPOK113_1313, HPOK113_0586